inosine-5'-phosphatebiosynthesisII in an organism or community that the file does not name
Subsystem of PlantCoreMetabolism v1.3.0 (cropsinsilico/tissue-specific-FBA-models), a genome-scale metabolic model of an organism or community that the file does not name. It holds 5 reactions and 9 genes.

reaction | equation | compartment | EC | gene rule | PMID
AIRCARBOXY_RXN_p: AIRCARBOXY-RXN:Phosphoribosylaminoimidazole carboxylase | H2CO3 + 0.46 5-PHOSPHORIBOSYL-5-AMINOIMIDAZOLE + 0.54 5-PHOSPHORIBOSYL-5-AMINOIMIDAZOLE -> 0.88 PHOSPHORIBOSYL-CARBOXY-AMINOIMIDAZOLE + 0.34 H+ + H2O + 0.12 aPHOSPHORIBOSYL-CARBOXY-AMINOIMIDAZOLE | plastid | 4.1.1.21 | Glyma.10G163700 or Glyma.20G226300 | -
SAICARSYN_RXN_p: SAICARSYN-RXN:Phosphoribosylaminoimidazole-succinocarboxamide synthetase | 0.88 PHOSPHORIBOSYL-CARBOXY-AMINOIMIDAZOLE + 0.9 ATP + 0.12 aPHOSPHORIBOSYL-CARBOXY-AMINOIMIDAZOLE + L-ASPARTATE + 0.1 aATP -> P-RIBOSYL-4-SUCCCARB-AMINOIMIDAZOLE + 1.02 H+ + Pi + 0.8 ADP + 0.2 aADP | plastid | 6.3.2.6 | Glyma.14G178900 or Glyma.02G211300 | -
AICARSYN_RXN_p: AICARSYN-RXN:Adenylosuccinate lyase | P-RIBOSYL-4-SUCCCARB-AMINOIMIDAZOLE -> Fumarate + AICAR | plastid | 4.3.2.2 | Glyma.14G062500 or Glyma.10G247800 or Glyma.02G254000 | -
AICARTRANSFORM_RXN_p: AICARTRANSFORM-RXN:Phosphoribosylaminoimidazolecarboxamide formyltransferase | 10-FORMYL-THF + AICAR -> PHOSPHORIBOSYL-FORMAMIDO-CARBOXAMIDE + Tetrahydrofolate | plastid | 2.1.2.3 | Glyma.04G133100 or Glyma.11G158400 | -
IMPCYCLOHYDROLASE_RXN_p: IMPCYCLOHYDROLASE-RXN:NIL | PHOSPHORIBOSYL-FORMAMIDO-CARBOXAMIDE -> H2O + IMP | plastid | 3.5.4.10 | Glyma.11G158400 or Glyma.04G133100 | -